Path2Models BMID000000140818: Glutathione metabolism
Organism: Bacillus cereus (strain Q1)
15 reactions and 23 genes.
The model assigns no subsystems; reactions are grouped by the KEGG pathway of their KEGG reaction, so a group may be only a fragment of its pathway. Arrows are two-way because the pipeline did not curate directions.

1. 6-phospho-D-gluconate:NADP+ 2-oxidoreductase (decarboxylating), EC 1.1.1.-, 1.1.1.44
   CO(2) + D-ribulose 5-phosphate(2-) + NADPH ⇌ 6-phosphonatooxy-D-gluconate + NADP(+)  (intracellular)
   Genes: BCQ_0188 or BCQ_3186 or MetaCyc_GJ7M_184_MONOMER or MetaCyc_GJ7M_2195_MONOMER or MetaCyc_GJ7M_3173_MONOMER
   KEGG R01528

2. D-glucose-6-phosphate:NADP+ 1-oxidoreductase, EC 1.1.1.49
   H(+) + 6-O-phosphono-D-glucono-1,5-lactone + NADPH ⇌ NADP(+) + beta-D-glucose 6-phosphate(2-)  (intracellular)
   Genes: BCQ_3188 or MetaCyc_GJ7M_3175_MONOMER
   KEGG R00835, R02736

3. Isocitrate:NADP+ oxidoreductase (decarboxylating), EC 1.1.1.42
   CO(2) + 2-oxoglutarate + NADPH ⇌ NADP(+) + isocitrate(3-)  (intracellular)
   Genes: BCQ_4397
   KEGG R00267

4. glutathione:NADP+ oxidoreductase, EC 1.6.4.2, 1.8.1.7
   H(+) + glutathione disulfide(2-) + NADPH ⇌ NADP(+) + 2 glutathione  (intracellular)
   Genes: MetaCyc_GJ7M_3746_MONOMER
   KEGG R00115

5. glutathione:hydrogen-peroxide oxidoreductase, EC 1.11.1.9
   hydrogen peroxide + 2 glutathione ⇌ glutathione disulfide(2-) + 2 H2O  (intracellular)
   Genes: BCQ_2096 or MetaCyc_GJ7M_2083_MONOMER
   KEGG R00274

6. glutathione:lipid-hydroperoxide oxidoreductase, EC 1.11.1.12
   lipid + glutathione disulfide(2-) + 2 H2O ⇌ alkyl hydroperoxide + 2 glutathione  (intracellular)
   Genes: MetaCyc_GJ7M_2083_MONOMER
   KEGG R03167

7. gamma-L-glutamyl-L-cysteinyl-glycine:spermidine ligase (ADP-forming), EC 6.3.1.8, 6.3.1.9
   H(+) + glutathionylspermidinium(2+) + ADP + phosphate ⇌ spermidine(3+) + ATP + glutathione  (intracellular)
   Genes: BCQ_1644 or BCQ_2762 or MetaCyc_GJ7M_1631_MONOMER or MetaCyc_GJ7M_2749_MONOMER
   KEGG R01917

8. gamma-L-glutamyl-L-cysteinyl-glycine:spermidine amidase, EC 3.5.1.-, 3.5.1.78
   spermidine(3+) + glutathione ⇌ glutathionylspermidinium(2+) + H2O  (intracellular)
   Genes: BCQ_1644 or BCQ_2762
   KEGG R01918

9. gamma-L-glutamyl-L-cysteine:glycine ligase (ADP-forming), EC 6.3.2.3
   H(+) + glutathione + ADP + phosphate ⇌ glycine + ATP + L-gamma-glutamyl-L-cysteinate(1-)  (intracellular)
   Genes: MetaCyc_GJ7M_5502_MONOMER
   KEGG R00497

10. L-glutamate:L-cysteine gamma-ligase (ADP-forming), EC 6.3.2.2
   H(+) + L-gamma-glutamyl-L-cysteinate(1-) + ADP + phosphate ⇌ ATP + L-cysteine zwitterion + L-glutamate  (intracellular)
   Genes: BCQ_PI177 or MetaCyc_GJ7M_5502_MONOMER or MetaCyc_GJ7M_5503_MONOMER
   KEGG R00894

11. L-cysteinylglycine dipeptidase, EC 3.4.11.1, 3.4.11.2, 3.4.11.23, 3.4.13.-, 3.4.13.18, 3.4.13.3
   H2O + L-cysteinylglycine ⇌ glycine + L-cysteine zwitterion  (intracellular)
   Genes: BCQ_4743 or BCQ_2410
   KEGG R00899

12. R04951, EC 3.4.11.1, 3.4.11.2, 3.4.11.23, 3.4.13.-
   H2O + R-S-Cysteinylglycine ⇌ S-alkyl-L-cysteine + glycine  (intracellular)
   Genes: BCQ_4743 or BCQ_2410
   KEGG R04951

13. S-adenosylmethioninamine:putrescine 3-aminopropyltransferase, EC 2.5.1.16
   H(+) + spermidine(3+) + 5'-S-methyl-5'-thioadenosine ⇌ putrescine + S-adenosylmethioninaminium  (intracellular)
   Genes: BCQ_5035 or BCQ_5210 or MetaCyc_GJ7M_5022_MONOMER
   KEGG R01920

14. S-adenosylmethioninamine:spermidine 3-aminopropyltransferase, EC 2.5.1.16, 2.5.1.22
   H(+) + 5'-S-methyl-5'-thioadenosine + spermine(4+) ⇌ spermidine(3+) + S-adenosylmethioninaminium  (intracellular)
   Genes: BCQ_5035 or BCQ_5210
   KEGG R02869

15. S-adenosylmethioninamine:cadaverine 3-aminopropyltransferase, EC 2.5.1.16
   H(+) + 5'-S-methyl-5'-thioadenosine + aminopropylcadaverine ⇌ S-adenosylmethioninaminium + cadaverine  (intracellular)
   Genes: BCQ_5035 or BCQ_5210
   KEGG R08359

Genes: BCQ_0188, BCQ_3186, MetaCyc_GJ7M_184_MONOMER, MetaCyc_GJ7M_2195_MONOMER, MetaCyc_GJ7M_3173_MONOMER, BCQ_3188, MetaCyc_GJ7M_3175_MONOMER, BCQ_5035, BCQ_5210, MetaCyc_GJ7M_5022_MONOMER, BCQ_2096, MetaCyc_GJ7M_2083_MONOMER, BCQ_4397, BCQ_PI177, MetaCyc_GJ7M_5502_MONOMER, MetaCyc_GJ7M_5503_MONOMER, BCQ_1644, BCQ_2762, MetaCyc_GJ7M_1631_MONOMER, MetaCyc_GJ7M_2749_MONOMER, BCQ_4743, BCQ_2410, MetaCyc_GJ7M_3746_MONOMER